AGORA2 Streptococcus sanguinis SK150: Heme synthesis
Organism: Streptococcus sanguinis SK150
7 reactions and 8 genes.

1. Ferrochelatase, Cytosol
   Fe2+ + Protoporphyrin -> 2 proton + Protoheme  (cytosol)
   Genes: HMPREF9383_RS05425

2. glutamate-1-semialdehyde aminotransferase, EC 5.4.3.8
   L-Glutamate 1-semialdehyde <-> 5-Amino-4-oxopentanoate  (cytosol)
   Genes: HMPREF9383_RS01555

3. Porphobilinogen Synthase, EC 4.2.1.24
   2 5-Amino-4-oxopentanoate -> 2 Water + proton + Porphobilinogen  (cytosol)
   Genes: HMPREF9383_RS01550

4. Hydroxymethylbilane Synthase, EC 2.5.1.61, 4.3.1.8
   Water + 4 Porphobilinogen -> Hydroxymethylbilane + 4 Ammonium  (cytosol)
   Genes: HMPREF9383_RS01540

5. Uroporphyrinogen-Iii Synthase, EC 4.2.1.75
   Hydroxymethylbilane -> Water + Uroporphyrinogen III  (cytosol)
   Genes: WP_002910527.1 or HMPREF9383_RS01485 or HMPREF9383_RS01545

6. Uroporphyrinogen Decarboxylase (Uroporphyrinogen Iii), EC 4.1.1.37
   4 proton + Uroporphyrinogen III -> 4 Carbon dioxide + Coproporphyrinogen III  (cytosol)

7. Coproporphyrinogen Oxidase (O2 Required), EC 1.3.3.3
   Coproporphyrinogen III + 2 proton + O2 -> 2 Carbon dioxide + 2 Water + Protoporphyrinogen IX  (cytosol)
   Genes: HMPREF9383_RS04340

Genes: HMPREF9383_RS04340, HMPREF9383_RS05425, HMPREF9383_RS01555, HMPREF9383_RS01540, HMPREF9383_RS01550, WP_002910527.1, HMPREF9383_RS01485, HMPREF9383_RS01545